A KEGG organism pathway
Organism: Allostella humosa (Prokaryotes > Bacteria > Alphaproteobacteria > Allostella)
Derived from the reference map by orthology, which does not show that the pathway is active here.

Reaction sequence 1 (genes listed for only part of it):
1. Sulfate => Adenylyl sulfate. ATP + Sulfate <=> Diphosphate + Adenylyl sulfate (R00529, EC 2.7.7.4). Catalysed by bifunctional enzyme CysN/CysC: STHU_30310; sulfate adenylyltransferase subunit 2: cysD_1 (STHU_30300).
2. Adenylyl sulfate => 3'-Phosphoadenylyl sulfate. ATP + Adenylyl sulfate <=> ADP + 3'-Phosphoadenylyl sulfate (R00509, EC 2.7.1.25). Catalysed by bifunctional enzyme CysN/CysC: STHU_30310.
3. 3'-Phosphoadenylyl sulfate => Sulfite. Reaction R02021. No gene is listed for this step.
4. Sulfite => Hydrogen sulfide. Hydrogen sulfide + 3 NADP+ + 3 H2O <=> Sulfite + 3 NADPH + 3 H+ (R00858, EC 1.8.1.2). Catalysed by sulfite reductase (NADPH) flavoprotein alpha-component: STHU_50680; sulfite reductase (NADPH) hemoprotein beta-component: STHU_32780.

Further reactions:
* Thiosulfate => Sulfate. Thiosulfate + 5 H2O + 8 Ferricytochrome c <=> 2 Sulfate + 8 Ferrocytochrome c + 10 H+ (R10151). Catalysed by L-cysteine S-thiosulfotransferase: STHU_32990; L-cysteine S-thiosulfotransferase: soxX (STHU_33020); sulfur-oxidizing protein SoxY: STHU_33010; sulfur-oxidizing protein SoxZ: STHU_33000.
* Hydrogen sulfide => Sulfur. Hydrogen sulfide + 2 Ferricytochrome c <=> Sulfur + 2 Ferrocytochrome c + 2 H+ (R09499, EC 1.8.2.3). Catalysed by sulfide dehydrogenase [flavocytochrome c] flavoprotein chain: STHU_33030; cytochrome subunit of sulfide dehydrogenase: STHU_33040.
* Hydrogen sulfide => L-Cysteine. O-Acetyl-L-serine + Hydrogen sulfide <=> L-Cysteine + Acetate (R00897, EC 2.5.1.47). Catalysed by cysteine synthase: STHU_14750.

Name of this pathway: Sulfur cycle - Allostella humosa
KEGG pathway shum01320
Class: Pathway map

Sulfur is one of the six most common chemical elements CHNOPS that constitute living organisms. This map shows a biogeochemical cycle of sulfur compounds and how different microorganisms are responsible for chemical transformations under different environments including atmospheric, hydrospheric and lithospheric environments. Details of chemical reactions and responsible enzymes are shown in map00920 for Sulfur metabolism. Here chemical transformations are represented by KEGG modules, including sulfur reduction from elemental sulfur to hydrogen sulfide by sulfur-reducing bacteria and archaea, sulfide oxidation from hydrogen sulfide to elemental sulfur by sulfur-oxidizing phototrophs, sulfur oxidataion from thiosulfate to sulfate by sulfur-oxidizing chemotrophs, dissimilatory sulfate reduction by sulfate-reducing bacteria and archaea, and assimilatory sulfate reduction by both prokaryotes and eukaryotes excluding animals.

Modules complete in this genome:
* Cysteine biosynthesis, serine => cysteine (M00021)
* Sulfide oxidation, sulfide => sulfur (M00985)
